One subsystem of AGORA2 Escherichia coli TW07945, a genome-scale metabolic model of Escherichia coli TW07945, version 2.01: 18 reactions and 9 genes.

1. Hydrolysis of L-alanyl-L-aspartate, EC 3.4.11.23
   L-alanyl-L-aspartate + H2O <-> L-alanine + L-aspartate  (cytosol)
   Genes: ECTW07945_RS23535 or ECTW07945_RS00650 or ECTW07945_RS10065 or ECTW07945_RS19550 or ECTW07945_RS23035 or (ECTW07945_RS28555 or ECTW07945_RS28560) or ECTW07945_RS09415 or (ECTW07945_RS28560 or ECTW07945_RS28555 or ECTW07945_RS24710)

2. Hydrolysis of L-alanyl-L-glutamine, EC 3.4.11.23
   L-alanyl-L-glutamine + H2O <-> L-alanine + L-glutamine  (cytosol)
   Genes: ECTW07945_RS23535 or ECTW07945_RS00650 or ECTW07945_RS10065 or ECTW07945_RS19550 or ECTW07945_RS23035 or (ECTW07945_RS28555 or ECTW07945_RS28560) or ECTW07945_RS09415 or (ECTW07945_RS28560 or ECTW07945_RS24710 or ECTW07945_RS28555)

3. Hydrolysis of L-alanyl-L-glutamate, EC 3.4.11.23
   L-alanyl-L-glutamate + H2O <-> L-alanine + L-glutamate  (cytosol)
   Genes: ECTW07945_RS23535 or ECTW07945_RS00650 or ECTW07945_RS10065 or ECTW07945_RS19550 or ECTW07945_RS23035 or (ECTW07945_RS28560 or ECTW07945_RS28555) or ECTW07945_RS09415 or (ECTW07945_RS28560 or ECTW07945_RS24710 or ECTW07945_RS28555)

4. Hydrolysis of L-alanylglycine, EC 3.4.11.23
   L-alanylglycine + H2O <-> L-alanine + Glycine  (cytosol)
   Genes: ECTW07945_RS23535 or ECTW07945_RS00650 or ECTW07945_RS10065 or ECTW07945_RS19550 or ECTW07945_RS23035 or (ECTW07945_RS28555 or ECTW07945_RS28560) or ECTW07945_RS09415 or (ECTW07945_RS28560 or ECTW07945_RS28555 or ECTW07945_RS24710)

5. Hydrolysis of L-alanyl-L-histidine, EC 3.4.11.23
   L-alanyl-L-histidine + H2O <-> L-alanine + L-histidine  (cytosol)
   Genes: ECTW07945_RS23535 or ECTW07945_RS00650 or ECTW07945_RS10065 or ECTW07945_RS19550 or ECTW07945_RS23035 or (ECTW07945_RS28555 or ECTW07945_RS28560) or ECTW07945_RS09415 or (ECTW07945_RS24710 or ECTW07945_RS28555 or ECTW07945_RS28560)

6. Hydrolysis of L-alanyl-L-leucine, EC 3.4.11.23
   L-alanyl-L-leucine + H2O <-> L-alanine + L-leucine  (cytosol)
   Genes: ECTW07945_RS23535 or ECTW07945_RS00650 or ECTW07945_RS10065 or ECTW07945_RS19550 or ECTW07945_RS23035 or (ECTW07945_RS28555 or ECTW07945_RS28560) or ECTW07945_RS09415 or (ECTW07945_RS28555 or ECTW07945_RS24710 or ECTW07945_RS28560)

7. Hydrolysis of L-alanyl-L-threonine, EC 3.4.11.23
   L-alanyl-L-threonine + H2O <-> L-alanine + L-threonine  (cytosol)
   Genes: ECTW07945_RS23535 or ECTW07945_RS00650 or ECTW07945_RS10065 or ECTW07945_RS19550 or ECTW07945_RS23035 or (ECTW07945_RS28560 or ECTW07945_RS28555) or ECTW07945_RS09415 or (ECTW07945_RS28555 or ECTW07945_RS24710 or ECTW07945_RS28560)

8. Hydrolysis of L-methionyl-L-alanine, EC 3.4.11.23
   H2O + L-methionyl-L-alanine <-> L-alanine + L-methionine  (cytosol)
   Genes: ECTW07945_RS23535 or ECTW07945_RS00650 or ECTW07945_RS10065 or ECTW07945_RS19550 or ECTW07945_RS23035 or (ECTW07945_RS28555 or ECTW07945_RS28560) or ECTW07945_RS09415 or (ECTW07945_RS24710 or ECTW07945_RS28555 or ECTW07945_RS28560)

9. Hydrolysis of Glycyl-L-methionine, EC 3.4.11.23
   Glycyl-L-methionine + H2O <-> Glycine + L-methionine  (cytosol)
   Genes: ECTW07945_RS23535 or ECTW07945_RS00650 or ECTW07945_RS10065 or ECTW07945_RS19550 or ECTW07945_RS23035 or (ECTW07945_RS28555 or ECTW07945_RS28560) or ECTW07945_RS09415 or (ECTW07945_RS28560 or ECTW07945_RS28555 or ECTW07945_RS24710)

10. Hydrolysis of Glycyl-L-asparagine, EC 3.4.11.23
   Glycyl-L-asparagine + H2O <-> L-asparagine + Glycine  (cytosol)
   Genes: ECTW07945_RS23535 or ECTW07945_RS00650 or ECTW07945_RS10065 or ECTW07945_RS19550 or ECTW07945_RS23035 or (ECTW07945_RS28560 or ECTW07945_RS28555) or ECTW07945_RS09415 or (ECTW07945_RS24710 or ECTW07945_RS28555 or ECTW07945_RS28560)

11. Hydrolysis of Glycyl-L-aspartate, EC 3.4.11.23
   Glycyl-L-aspartate + H2O <-> L-aspartate + Glycine  (cytosol)
   Genes: ECTW07945_RS23535 or ECTW07945_RS00650 or ECTW07945_RS10065 or ECTW07945_RS19550 or ECTW07945_RS23035 or (ECTW07945_RS28555 or ECTW07945_RS28560) or ECTW07945_RS09415 or (ECTW07945_RS28560 or ECTW07945_RS24710 or ECTW07945_RS28555)

12. Hydrolysis of Glycyl-L-glutamine, EC 3.4.11.23
   Glycyl-L-glutamine + H2O <-> L-glutamine + Glycine  (cytosol)
   Genes: ECTW07945_RS23535 or ECTW07945_RS00650 or ECTW07945_RS10065 or ECTW07945_RS19550 or ECTW07945_RS23035 or (ECTW07945_RS28560 or ECTW07945_RS28555) or ECTW07945_RS09415 or (ECTW07945_RS24710 or ECTW07945_RS28555 or ECTW07945_RS28560)

13. Hydrolysis of Glycyl-L-glutamate, EC 3.4.11.23
   Glycyl-L-glutamate + H2O <-> L-glutamate + Glycine  (cytosol)
   Genes: ECTW07945_RS23535 or ECTW07945_RS00650 or ECTW07945_RS10065 or ECTW07945_RS19550 or ECTW07945_RS23035 or (ECTW07945_RS28560 or ECTW07945_RS28555) or ECTW07945_RS09415 or (ECTW07945_RS28560 or ECTW07945_RS24710 or ECTW07945_RS28555)

14. Hydrolysis of Glycylleucine, EC 3.4.11.2
   Glycylleucine + H2O <-> Glycine + L-leucine  (cytosol)
   Genes: ECTW07945_RS23535 or ECTW07945_RS00650 or ECTW07945_RS10065 or ECTW07945_RS19550 or ECTW07945_RS23035 or (ECTW07945_RS28555 or ECTW07945_RS28560) or ECTW07945_RS09415 or (ECTW07945_RS24710 or ECTW07945_RS28555 or ECTW07945_RS28560)

15. Hydrolysis of Glycylphenylalanine, EC 3.4.11.2
   Glycylphenylalanine + H2O <-> Glycine + L-phenylalanine  (cytosol)
   Genes: ECTW07945_RS23535 or ECTW07945_RS00650 or ECTW07945_RS10065 or ECTW07945_RS19550 or ECTW07945_RS23035 or (ECTW07945_RS28560 or ECTW07945_RS28555) or ECTW07945_RS09415 or (ECTW07945_RS28560 or ECTW07945_RS28555 or ECTW07945_RS24710)

16. Hydrolysis of Prolylglycine, EC 3.4.13.18
   Glycylproline + H2O <-> Glycine + L-proline  (cytosol)
   Genes: ECTW07945_RS23535 or ECTW07945_RS00650 or ECTW07945_RS10065 or ECTW07945_RS19550 or ECTW07945_RS23035 or (ECTW07945_RS28560 or ECTW07945_RS28555) or ECTW07945_RS09415 or (ECTW07945_RS28560 or ECTW07945_RS24710 or ECTW07945_RS28555)

17. Hydrolysis of Glycyl-L-tyrosine, EC 3.4.11.23
   Glycyl-L-tyrosine + H2O <-> Glycine + L-tyrosine  (cytosol)
   Genes: ECTW07945_RS23535 or ECTW07945_RS00650 or ECTW07945_RS10065 or ECTW07945_RS19550 or ECTW07945_RS23035 or (ECTW07945_RS28560 or ECTW07945_RS28555) or ECTW07945_RS09415 or (ECTW07945_RS28560 or ECTW07945_RS24710 or ECTW07945_RS28555)

18. Gly-Cys aminopeptidase
   Gly-Cys + H2O -> L-cysteine + Glycine  (cytosol)
   Genes: ECTW07945_RS23535 or ECTW07945_RS00650 or ECTW07945_RS10065 or ECTW07945_RS19550 or ECTW07945_RS23035 or (ECTW07945_RS28555 or ECTW07945_RS28560) or ECTW07945_RS09415 or (ECTW07945_RS28560 or ECTW07945_RS24710 or ECTW07945_RS28555)

Subsystem: Peptide metabolism